lane122s000606_bin.2.s (franciscozorrilla/soil_auxo): Glycolysis / Gluconeogenesis
Organism: an organism or community that the file does not name
18 reactions and 25 genes.
The model file names no subsystems; reactions are grouped by the subsystem or pathway that their identifiers have in BiGG, VMH, KEGG or MetaCyc, so a group may be only a fragment of its pathway.

1. Alcohol dehydrogenase (ethanol, NADP), EC 1.1.1.1, 1.1.1.184, 1.1.1.2, 1.1.1.21, 1.1.1.71
   Ethanol + Nicotinamide adenine dinucleotide phosphate ⇌ Acetaldehyde + H+ + Nicotinamide adenine dinucleotide phosphate - reduced  (cytosol)
   Genes: NODE_1284_length_948_cov_2_095293_2 or NODE_1358_length_751_cov_0_888724_1

2. Enolase, EC 4.2.1.11
   D-Glycerate 2-phosphate ⇌ H2O + Phosphoenolpyruvate  (cytosol)
   Genes: NODE_1021_length_1524_cov_1_427782_1

3. Pyruvate kinase, EC 2.7.1.40
   ADP + H+ + Phosphoenolpyruvate → ATP + Pyruvate  (cytosol)
   Genes: NODE_623_length_2322_cov_1_564365_1 or NODE_82_length_7486_cov_1_778378_7

4. Pyruvate dehydrogenase, EC 1.2.1.51, 1.2.4.1, 1.8.1.4, 2.3.1.12
   Coenzyme A + Nicotinamide adenine dinucleotide + Pyruvate → Acetyl-CoA + CO2 + Nicotinamide adenine dinucleotide - reduced  (cytosol)
   Genes: NODE_1296_length_907_cov_0_775904_2 or NODE_649_length_2256_cov_0_943552_2 or (NODE_1089_length_1402_cov_1_322264_1 and NODE_407_length_3297_cov_1_528882_3 and NODE_935_length_1672_cov_0_927273_1) or (NODE_1089_length_1402_cov_1_322264_1 and NODE_407_length_3297_cov_1_528882_3 and NODE_649_length_2256_cov_0_943552_2 and NODE_935_length_1672_cov_0_927273_1)

5. Phosphoenolpyruvate synthase, EC 2.7.9.2
   ATP + H2O + Pyruvate → AMP + 2 H+ + Phosphoenolpyruvate + Phosphate  (cytosol)
   Genes: NODE_779_length_1971_cov_2_225977_3

6. Glucose 6 phosphate isomerase, EC 5.3.1.9
   Beta D glucose 6 phosphate ⇌ D-Fructose 6-phosphate  (cytosol)
   Genes: NODE_830_length_1869_cov_0_638951_1

7. Phosphofructokinase, EC 2.7.1.11
   ATP + D-Fructose 6-phosphate → ADP + D-Fructose 1,6-bisphosphate + H+  (cytosol)
   Genes: NODE_18_length_11646_cov_1_475149_15 or NODE_495_length_2829_cov_2_711846_4

8. Fructose-bisphosphatase, EC 3.1.3.11
   D-Fructose 1,6-bisphosphate + H2O → D-Fructose 6-phosphate + Phosphate  (cytosol)
   Genes: NODE_148_length_5933_cov_1_825820_5 or NODE_437_length_3160_cov_1_119364_2

9. Glucose-6-phosphate isomerase, EC 5.3.1.9
   D-Glucose 6-phosphate ⇌ D-Fructose 6-phosphate  (cytosol)
   Genes: NODE_830_length_1869_cov_0_638951_1

10. Glycine-cleavage complex, EC 1.8.1.4
   Dihydrolipolprotein H2S2X + Nicotinamide adenine dinucleotide → H+ + Lipoylprotein S2X + Nicotinamide adenine dinucleotide - reduced  (cytosol)
   Genes: NODE_649_length_2256_cov_0_943552_2

11. Hexokinase (D-glucose:ATP), EC 2.7.1.1, 2.7.1.2
   ATP + D-Glucose → ADP + D-Glucose 6-phosphate + H+  (cytosol)

12. Phosphoenolpyruvate carboxykinase (GTP), EC 4.1.1.32
   GTP + Oxaloacetate → CO2 + GDP + Phosphoenolpyruvate  (cytosol)
   Genes: NODE_50_length_8832_cov_1_608681_1

13. Phosphoglycerate mutase, EC 5.4.2.1, 5.4.2.11, 5.4.2.12
   D-Glycerate 2-phosphate ⇌ 3-Phospho-D-glycerate  (cytosol)
   Genes: NODE_408_length_3290_cov_2_189231_2 or NODE_653_length_2251_cov_0_857406_4

14. Phosphoglycerate kinase, EC 2.7.2.3
   3-Phospho-D-glycerate + ATP ⇌ 3-Phospho-D-glyceroyl phosphate + ADP  (cytosol)
   Genes: NODE_119_length_6371_cov_1_266921_1 or NODE_623_length_2322_cov_1_564365_2

15. Glyceraldehyde-3-phosphate dehydrogenase, EC 1.2.1.12, 1.2.1.59
   Glyceraldehyde 3-phosphate + Nicotinamide adenine dinucleotide + Phosphate ⇌ 3-Phospho-D-glyceroyl phosphate + H+ + Nicotinamide adenine dinucleotide - reduced  (cytosol)
   Genes: NODE_153_length_5892_cov_1_516079_1 or NODE_623_length_2322_cov_1_564365_3

16. Triose-phosphate isomerase, EC 5.3.1.1
   Dihydroxyacetone phosphate ⇌ Glyceraldehyde 3-phosphate  (cytosol)
   Genes: NODE_119_length_6371_cov_1_266921_1

17. 1,4-alpha-glucan branching enzyme (glycogen -> bglycogen), EC 2.4.1.18
   Glycogen C6H10O5 → Branching glycogen  (cytosol)
   Genes: NODE_140_length_6033_cov_1_072364_2

18. Glycogen debranching enzyme (bglycogen -> glycogen), EC 2.4.1.18
   Branching glycogen → Glycogen C6H10O5  (cytosol)
   Genes: NODE_140_length_6033_cov_1_072364_3